Caprolactam degradation in Halomonas elongata (strain ATCC 33173 / DSM 2581 / NBRC 15536 / NCIMB 2198 / 1H9)
Subsystem of Path2Models BMID000000140782, a genome-scale metabolic model of Halomonas elongata (strain ATCC 33173 / DSM 2581 / NBRC 15536 / NCIMB 2198 / 1H9). It holds 4 reactions and 9 genes.
The model assigns no subsystems; reactions are grouped by the KEGG pathway of their KEGG reaction, so a group may be only a fragment of its pathway. Arrows are two-way because the pipeline did not curate directions.

reaction | equation | compartment | EC | gene rule | PMID
MNXR60328_i: (S)-3-hydroxyacyl-CoA:NAD+ oxidoreductase | H(+) + NADH(2-) + 3-oxoadipyl-CoA(5-) ⇌ 3-hydroxyadipyl-CoA + NAD(+) | intracellular | 1.1.1.157, 1.1.1.35 | HELO_RS09625 or fadB or MetaCyc_GJEE_1187_MONOMER or MetaCyc_GJEE_2345_MONOMER or MetaCyc_GJEE_3016_MONOMER | -
MNXR60329_i: (3S)-3-hydroxyacyl-CoA hydro-lyase | H2O + 2,3-didehydroadipoyl-CoA ⇌ 3-hydroxyadipyl-CoA | intracellular | 4.2.1.17 | fadB | -
MNXR6968_i: 6-oxohexanoate:NADP oxidoreductase | H2O + NADP(+) + 6-oxohexanoate ⇌ 2 H(+) + adipate(2-) + NADPH | intracellular | 1.2.1.4, 1.2.1.63 | HELO_RS02975 or HELO_RS09955 or HELO_RS13275 | -
MNXR15422_i: epsilon-Caprolactone lactonohydrolase | H2O + hexano-6-lactone ⇌ H(+) + 6-hydroxyhexanoate | intracellular | 3.1.1.-, 3.1.1.17 | HELO_RS02920 | -

Genes: HELO_RS09625, fadB, MetaCyc_GJEE_1187_MONOMER, MetaCyc_GJEE_2345_MONOMER, MetaCyc_GJEE_3016_MONOMER, HELO_RS02975, HELO_RS09955, HELO_RS13275, HELO_RS02920